Photosynthesis/respiration in Synechococcus elongatus PCC 7942 = FACHB-805
Subsystem of Model_iJB785 (dwelkie/iJB785-Matlab-2016-PNAS), a genome-scale metabolic model of Synechococcus elongatus PCC 7942 = FACHB-805. It holds 49 reactions and 138 genes.

- Oxygen + 2 H+ + 2 NADPH → 2 H2O + 2 NADP+ in the cytosol. Mehler reaction (EC 1.6.3.2), encoded by Synpcc7942_1809 and Synpcc7942_1810.
- NADH + H+ ⇌ Hydrogen + NAD+ in the cytosol. Bidirectional [NiFe] Hydrogenase (EC 1.12.1.2, 1.12.1.5), encoded by Synpcc7942_2552 and Synpcc7942_2553 and Synpcc7942_2554 and Synpcc7942_2555 and Synpcc7942_2556 and Synpcc7942_2557 and Synpcc7942_0278 and Synpcc7942_0279 and Synpcc7942_1373.
- H+ + HCO3- ⇌ H2O + CO2 in the carboxysome. Carbonic anhydrase, encoded by Synpcc7942_1423 and Synpcc7942_1447.
- NAD+ + NADPH → NADH + NADP+ in the cytosol. NAD transhydrogenase (EC 1.6.1.1, 1.6.1.2, 1.6.1.3), encoded by Synpcc7942_1610 and Synpcc7942_1611 and Synpcc7942_1612. Closed in the default model.
- 3 Orthophosphate [cytosol] + 3 ADP [cytosol] + 13 H+ [thylakoid lumen] ⇌ 3 H2O [cytosol] + 10 H+ [cytosol] + 3 ATP [cytosol]. ATP synthase (thylakoid membrane), encoded by Synpcc7942_0330 and Synpcc7942_0331 and Synpcc7942_0332 and Synpcc7942_0333 and Synpcc7942_0334 and Synpcc7942_0335 and Synpcc7942_0336 and Synpcc7942_0337 and Synpcc7942_2315 and Synpcc7942_2316.
- 2 H2O2 → Oxygen + 2 H2O in the cytosol. Catalase (EC 1.11.1.21, 1.11.1.6), encoded by Synpcc7942_1656.
- 5 H+ [cytosol] + Plastoquinone-9 [thylakoid membrane] + 2 Reduced ferredoxin [cytosol] → Plastoquinol-9 [thylakoid membrane] + 2 Oxidized ferredoxin [cytosol] + 3 H+ [thylakoid lumen]. NAD(P)H dehydrogenase (plastoquinone-8 & 4 protons)( Thylakoid), encoded by Synpcc7942_1343 and Synpcc7942_1415 and Synpcc7942_1180 and Synpcc7942_1346 and Synpcc7942_1345 and Synpcc7942_1743 and Synpcc7942_1344 and Synpcc7942_1182 and Synpcc7942_1181 and Synpcc7942_0413 and Synpcc7942_2234 and Synpcc7942_1982 and Synpcc7942_2487 and Synpcc7942_2257 and Synpcc7942_1908 and Synpcc7942_1106 and Synpcc7942_0668 and Synpcc7942_0491 and Synpcc7942_1439 and Synpcc7942_1977.
- 0.01 Oxygen [cytosol] + 0.99 Oxidized ferredoxin [cytosol] + Reduced plastocyanin [thylakoid lumen] + PSI reaction center P700, excited [thylakoid membrane] → Oxidized plastocyanin [thylakoid lumen] + 0.01 O2- [cytosol] + 0.99 Reduced ferredoxin [cytosol] + PSI reaction center P700 [thylakoid membrane]. Photosystem I, encoded by Synpcc7942_0407 and Synpcc7942_0535 and Synpcc7942_0654 and Synpcc7942_0920 and Synpcc7942_1002 and Synpcc7942_1249 and Synpcc7942_1250 and Synpcc7942_1322 and Synpcc7942_1912a and Synpcc7942_2048 and Synpcc7942_2049 and Synpcc7942_2321 and Synpcc7942_2342 and Synpcc7942_2343 and Synpcc7942_2513.
- H+ + NADP+ + 2 Reduced ferredoxin ⇌ 2 Oxidized ferredoxin + NADPH in the cytosol. Ferredoxin:NADPH oxidoreductase (EC 1.18.1.2), encoded by Synpcc7942_0978.
- CO2 [cytosol] + H2O [cytosol] + 4 H+ [cytosol] + Plastoquinone-9 [thylakoid membrane] + 2 Reduced ferredoxin [cytosol] → Plastoquinol-9 [thylakoid membrane] + HCO3- [cytosol] + 2 Oxidized ferredoxin [cytosol] + 3 H+ [thylakoid lumen]. NAD(P)H dehydrogenase, carbon dioxide coupled (plastoquinone-8 & 4 protons)( Thylakoid), encoded by Synpcc7942_1343 and Synpcc7942_1415 and Synpcc7942_1180 and Synpcc7942_1346 and Synpcc7942_1345 and Synpcc7942_1743 and Synpcc7942_1344 and Synpcc7942_1182 and Synpcc7942_1181 and Synpcc7942_0413 and Synpcc7942_2234 and Synpcc7942_1982 and Synpcc7942_2487 and Synpcc7942_2257 and Synpcc7942_1908 and Synpcc7942_1106 and Synpcc7942_2092 and Synpcc7942_2091 and Synpcc7942_2093 and Synpcc7942_2094.
- Succinate [cytosol] + Plastoquinone-9 [thylakoid membrane] ⇌ Plastoquinol-9 [thylakoid membrane] + Fumarate [cytosol]. Succinate dehydrogenase (plastoquinone utilizing, thylakoid membrane localized), encoded by Synpcc7942_0314 and Synpcc7942_0641 and Synpcc7942_1533.
- 2 Plastoquinol-9 [thylakoid membrane] + Oxygen [cytosol] + 4 H+ [cytosol] → 2 H2O [cytosol] + 2 Plastoquinone-9 [thylakoid membrane] + 4 H+ [thylakoid lumen]. Cytochrome bd oxidase (plastoquinone utilizing, non-proton translocating), encoded by Synpcc7942_1766 and Synpcc7942_1767.
- NADH [cytosol] + H+ [cytosol] + Plastoquinone-9 [thylakoid membrane] → Plastoquinol-9 [thylakoid membrane] + NAD+ [cytosol]. NADH:plastoquinone reductase (non-electrogenic), encoded by Synpcc7942_0198 or Synpcc7942_0101.
- 2 Oxidized plastocyanin [thylakoid lumen] + Plastoquinol-9 [thylakoid membrane] + 2 H+ [cytosol] → Plastoquinone-9 [thylakoid membrane] + 2 Reduced plastocyanin [thylakoid lumen] + 4 H+ [thylakoid lumen]. Cytb6f complex, encoded by Synpcc7942_0113 and Synpcc7942_0475 and Synpcc7942_0322 and Synpcc7942_0323 and Synpcc7942_1478 and Synpcc7942_0511 and Synpcc7942_1231 and Synpcc7942_1232 and Synpcc7942_1479 and Synpcc7942_2331 and Synpcc7942_2332 and Synpcc7942_2426.
- Oxygen [cytosol] + 7.6 H+ [cytosol] + 4 Reduced plastocyanin [thylakoid lumen] → 4 Oxidized plastocyanin [thylakoid lumen] + 2 H2O [cytosol] + 3.6 H+ [thylakoid lumen]. Cytochrome aa3 oxidase (plastocyanin utilizing, H+/e-:  0.9), encoded by Synpcc7942_2602 and Synpcc7942_2603 and Synpcc7942_2604. Closed in the default model.
- Oxygen [cytosol] + Reduced plastocyanin [thylakoid lumen] + PSI reaction center P700, excited [thylakoid membrane] → Oxidized plastocyanin [thylakoid lumen] + O2- [cytosol] + PSI reaction center P700 [thylakoid membrane]. Photosystem I charge recombination, no gene assigned.
- 2 O2- + 2 H+ → Oxygen + H2O2 in the cytosol. Superoxide dismutase (EC 1.15.1.1), encoded by Synpcc7942_0801.
- Photosystem I excited chlorophyll A, Qy band (long wavelength) [cytosol] + PSI reaction center P700 [thylakoid membrane] → Chlorophyll a [cytosol] + PSI reaction center P700, excited [thylakoid membrane]. Photosystem I charge separation, encoded by Synpcc7942_0407 and Synpcc7942_0535 and Synpcc7942_0654 and Synpcc7942_0920 and Synpcc7942_1002 and Synpcc7942_1249 and Synpcc7942_1250 and Synpcc7942_1322 and Synpcc7942_1912a and Synpcc7942_2048 and Synpcc7942_2049 and Synpcc7942_2321 and Synpcc7942_2342 and Synpcc7942_2343 and Synpcc7942_2513.
- 0.008 Zeaxanthin [cytosol] + 0.092 beta-Carotene [cytosol] + 0.9 Chlorophyll a [cytosol] + photon (400nm-420nm) [extracellular space] → 0.9 Excited chlorophyll A, Soret band (short wavelength) [cytosol] + 0.092 Excited beta-carotene [cytosol] + 0.008 Zeaxanthin (excited) [cytosol]. Photon absorption (400nm-420nm), no gene assigned.
- 0.75 Chlorophyll a + Excited beta-carotene → beta-Carotene + 0.75 Photosystem I excited chlorophyll A, Qy band (long wavelength) + 0.25 Photon energy loss (heat/fluorescence) in the cytosol. Energy transfer (Beta carotene to ChlA Qy), no gene assigned.
- 0.012 Zeaxanthin [cytosol] + 0.138 beta-Carotene [cytosol] + 0.85 Chlorophyll a [cytosol] + photon (420nm-440nm) [extracellular space] → 0.85 Excited chlorophyll A, Soret band (short wavelength) [cytosol] + 0.138 Excited beta-carotene [cytosol] + 0.012 Zeaxanthin (excited) [cytosol]. Photon absorption (420nm-440nm), no gene assigned.
- Excited chlorophyll A, Soret band (short wavelength) → 0.65 Chlorophyll a + 0.315 Photosystem I excited chlorophyll A, Qy band (long wavelength) + 0.65 Photon energy loss (heat/fluorescence) + 0.035 Photosystem II excited chlorophyll A, Qy band (long wavelength) in the cytosol. Energy transfer (ChlA Soret to ChlA Qy), no gene assigned.
- Photosystem II excited chlorophyll A, Qy band (long wavelength) [cytosol] + PSII reaction center P680 [thylakoid membrane] → Chlorophyll a [cytosol] + PSII reaction center P680, excited [thylakoid membrane]. Photosystem II charge separation, encoded by (Synpcc7942_0224 and Synpcc7942_0225 and Synpcc7942_0294 and Synpcc7942_0343 and Synpcc7942_0424 and Synpcc7942_0456 and Synpcc7942_0655 and Synpcc7942_0656 and Synpcc7942_0696 and Synpcc7942_0697 and Synpcc7942_0699 and Synpcc7942_0893 and Synpcc7942_1038 and Synpcc7942_1174 and Synpcc7942_1175 and Synpcc7942_1176 and Synpcc7942_1177 and Synpcc7942_1637 and Synpcc7942_1678 and Synpcc7942_1679 and Synpcc7942_1705 and Synpcc7942_1882 and Synpcc7942_1962 and Synpcc7942_2016 and Synpcc7942_2245 and Synpcc7942_2478 and Synpcc7942_2010) or (Synpcc7942_0224 and Synpcc7942_0225 and Synpcc7942_0294 and Synpcc7942_0343 and Synpcc7942_0424 and Synpcc7942_0456 and Synpcc7942_0655 and Synpcc7942_0656 and Synpcc7942_0696 and Synpcc7942_0697 and Synpcc7942_0699 and Synpcc7942_1038 and Synpcc7942_1174 and Synpcc7942_1175 and Synpcc7942_1176 and Synpcc7942_1177 and Synpcc7942_1389 and Synpcc7942_1637 and Synpcc7942_1678 and Synpcc7942_1679 and Synpcc7942_1705 and Synpcc7942_1882 and Synpcc7942_1962 and Synpcc7942_2016 and Synpcc7942_2245 and Synpcc7942_2478 and Synpcc7942_2010).
- 0.024 Zeaxanthin [cytosol] + 0.276 beta-Carotene [cytosol] + 0.7 Chlorophyll a [cytosol] + photon (440nm-460nm) [extracellular space] → 0.7 Excited chlorophyll A, Soret band (short wavelength) [cytosol] + 0.276 Excited beta-carotene [cytosol] + 0.024 Zeaxanthin (excited) [cytosol]. Photon absorption (440nm-460nm), no gene assigned.
- Zeaxanthin (excited) → Zeaxanthin + Photon energy loss (heat/fluorescence) in the cytosol. Pigment de-excitation (xanthophylls), no gene assigned.
- 0.08 Zeaxanthin [cytosol] + 0.92 beta-Carotene [cytosol] + photon (460nm-480nm) [extracellular space] → 0.92 Excited beta-carotene [cytosol] + 0.08 Zeaxanthin (excited) [cytosol]. Photon absorption (460nm-480nm), no gene assigned.
- 0.08 Zeaxanthin [cytosol] + 0.92 beta-Carotene [cytosol] + photon (480nm-500nm) [extracellular space] → 0.92 Excited beta-carotene [cytosol] + 0.08 Zeaxanthin (excited) [cytosol]. Photon absorption (480-500nm), no gene assigned.
- 0.08 Zeaxanthin [cytosol] + 0.92 beta-Carotene [cytosol] + photon (500nm-520nm) [extracellular space] → 0.92 Excited beta-carotene [cytosol] + 0.08 Zeaxanthin (excited) [cytosol]. Photon absorption (500nm-520nm), no gene assigned.
- Chlorophyll a [cytosol] + photon (680nm-700nm) [extracellular space] → 0.9 Photosystem I excited chlorophyll A, Qy band (long wavelength) [cytosol] + 0.1 Photosystem II excited chlorophyll A, Qy band (long wavelength) [cytosol]. Photon absorption (680-700nm), no gene assigned.
- Photosystem II excited chlorophyll A, Qy band (long wavelength) → 0.1 Chlorophyll a + 0.9 Photosystem I excited chlorophyll A, Qy band (long wavelength) + 0.1 Photon energy loss (heat/fluorescence) in the cytosol. State transition energy transfer (PSII ChlA Qy to PSI ChlA Qy), no gene assigned.
- 0.9 Chlorophyll a + Excited allocyanobilin (phycobilisome core) → Allocyanobilin (phycobilisome core) + 0.9 Photosystem I excited chlorophyll A, Qy band (long wavelength) + 0.1 Photon energy loss (heat/fluorescence) in the cytosol. State transition energy transfer (Allophycocyanin to PSI ChlA Qy), encoded by Synpcc7942_0240.
- Excited phycocyanin + Allocyanobilin (phycobilisome core) → (3Z)-Phycocyanobilin + Excited allocyanobilin (phycobilisome core) in the cytosol. Energy transfer (Phycocyanin to allophycocyanin), encoded by Synpcc7942_0325 and Synpcc7942_0326 and Synpcc7942_0327 and Synpcc7942_0328 and Synpcc7942_1047 and Synpcc7942_1048 and Synpcc7942_1052 and Synpcc7942_1053 and Synpcc7942_1055 and Synpcc7942_1049 and Synpcc7942_1050 and Synpcc7942_2030 and Synpcc7942_1051.
- 0.95 Chlorophyll a + Excited allocyanobilin (phycobilisome core) → Allocyanobilin (phycobilisome core) + 0.05 Photon energy loss (heat/fluorescence) + 0.95 Photosystem II excited chlorophyll A, Qy band (long wavelength) in the cytosol. Energy transfer (Allophycocyanin to PSII ChlA Qy), no gene assigned.
- (3Z)-Phycocyanobilin [cytosol] + photon (520nm-540nm) [extracellular space] → Excited phycocyanin [cytosol]. Photon absorption (520nm-540nm), no gene assigned.
- (3Z)-Phycocyanobilin [cytosol] + photon (540nm-560nm) [extracellular space] → Excited phycocyanin [cytosol]. Photon absorption (540nm-560nm), no gene assigned.
- (3Z)-Phycocyanobilin [cytosol] + photon (560nm-580nm) [extracellular space] → Excited phycocyanin [cytosol]. Photon absorption (560nm-580nm), no gene assigned.
- (3Z)-Phycocyanobilin [cytosol] + photon (580nm-600nm) [extracellular space] → Excited phycocyanin [cytosol]. Photon absorption (580-600nm), no gene assigned.
- (3Z)-Phycocyanobilin [cytosol] + photon (600nm-620nm) [extracellular space] → Excited phycocyanin [cytosol]. Photon absorption (600nm-620nm), no gene assigned.
- (3Z)-Phycocyanobilin [cytosol] + photon (620nm-640nm) [extracellular space] → Excited phycocyanin [cytosol]. Photon absorption (620nm-640nm), no gene assigned.
- (3Z)-Phycocyanobilin [cytosol] + photon (640nm-660nm) [extracellular space] → Excited phycocyanin [cytosol]. Photon absorption (640nm-660nm), no gene assigned.
- (3Z)-Phycocyanobilin [cytosol] + photon (660nm-680nm) [extracellular space] → Excited phycocyanin [cytosol]. Photon absorption (660nm-680nm), no gene assigned.
- 3.9996 H+ [cytosol] + 1.9998 Plastoquinone-9 [thylakoid membrane] + 2 H2O [thylakoid lumen] + 4 PSII reaction center P680, excited [thylakoid membrane] + 0.0004 PSII D1 protein [thylakoid membrane] → 1.9998 Plastoquinol-9 [thylakoid membrane] + Oxygen [thylakoid lumen] + 4 H+ [thylakoid lumen] + 4 PSII reaction center P680 [thylakoid membrane] + 0.0004 Damaged PSII D1 protein [thylakoid membrane]. Photosystem II, encoded by (Synpcc7942_0224 and Synpcc7942_0225 and Synpcc7942_0294 and Synpcc7942_0343 and Synpcc7942_0424 and Synpcc7942_0456 and Synpcc7942_0655 and Synpcc7942_0656 and Synpcc7942_0696 and Synpcc7942_0697 and Synpcc7942_0699 and Synpcc7942_0893 and Synpcc7942_1038 and Synpcc7942_1174 and Synpcc7942_1175 and Synpcc7942_1176 and Synpcc7942_1177 and Synpcc7942_1637 and Synpcc7942_1678 and Synpcc7942_1679 and Synpcc7942_1705 and Synpcc7942_1882 and Synpcc7942_1962 and Synpcc7942_2016 and Synpcc7942_2245 and Synpcc7942_2478 and Synpcc7942_2010) or (Synpcc7942_0224 and Synpcc7942_0225 and Synpcc7942_0294 and Synpcc7942_0343 and Synpcc7942_0424 and Synpcc7942_0456 and Synpcc7942_0655 and Synpcc7942_0656 and Synpcc7942_0696 and Synpcc7942_0697 and Synpcc7942_0699 and Synpcc7942_1038 and Synpcc7942_1174 and Synpcc7942_1175 and Synpcc7942_1176 and Synpcc7942_1177 and Synpcc7942_1389 and Synpcc7942_1637 and Synpcc7942_1678 and Synpcc7942_1679 and Synpcc7942_1705 and Synpcc7942_1882 and Synpcc7942_1962 and Synpcc7942_2016 and Synpcc7942_2245 and Synpcc7942_2478 and Synpcc7942_2010).
- 720 GTP [cytosol] + 1080 H2O [cytosol] + 360 ATP [cytosol] + Damaged PSII D1 protein [thylakoid membrane] → 720 GDP [cytosol] + 1080 Orthophosphate [cytosol] + 360 ADP [cytosol] + 1080 H+ [cytosol] + PSII D1 protein [thylakoid membrane]. Non-growth associated maintenance: PSII D1 protein repair, no gene assigned.
- PSII reaction center P680, excited + 0.01 PSII D1 protein → PSII reaction center P680 + 0.01 Damaged PSII D1 protein in the thylakoid membrane. Photosystem II charge recombination, no gene assigned.
- 5 H+ [cytosol] + Plastoquinone-9 [thylakoid membrane] + 2 Reduced ferredoxin [cytosol] → Plastoquinol-9 [thylakoid membrane] + 2 Oxidized ferredoxin [cytosol] + 3 H+ [thylakoid lumen]. NAD(P)H dehydrogenase (plastoquinone-8 & 4 protons)( Thylakoid), encoded by Synpcc7942_1343 and Synpcc7942_1415 and Synpcc7942_1180 and Synpcc7942_1346 and Synpcc7942_1345 and Synpcc7942_1743 and Synpcc7942_1344 and Synpcc7942_1182 and Synpcc7942_1181 and Synpcc7942_0413 and Synpcc7942_2234 and Synpcc7942_1982 and Synpcc7942_2487 and Synpcc7942_2257 and Synpcc7942_1908 and Synpcc7942_1106 and Synpcc7942_1977 and Synpcc7942_0668 and Synpcc7942_0491 and Synpcc7942_1976. Closed in the default model.
- CO2 [cytosol] + H2O [cytosol] + 4 H+ [cytosol] + Plastoquinone-9 [thylakoid membrane] + 2 Reduced ferredoxin [cytosol] → Plastoquinol-9 [thylakoid membrane] + HCO3- [cytosol] + 2 Oxidized ferredoxin [cytosol] + 3 H+ [thylakoid lumen]. NAD(P)H dehydrogenase, carbon dioxide coupled (plastoquinone-8 & 4 protons)( Thylakoid), encoded by Synpcc7942_1343 and Synpcc7942_1415 and Synpcc7942_1180 and Synpcc7942_1346 and Synpcc7942_1345 and Synpcc7942_1743 and Synpcc7942_1344 and Synpcc7942_1182 and Synpcc7942_1181 and Synpcc7942_0413 and Synpcc7942_2234 and Synpcc7942_1982 and Synpcc7942_2487 and Synpcc7942_2257 and Synpcc7942_1908 and Synpcc7942_1106 and Synpcc7942_0609 and Synpcc7942_0309 and Synpcc7942_0308. Closed in the default model.
- Thioredoxin disulfide + 2 H+ + 2 Reduced ferredoxin → Thioredoxin + 2 Oxidized ferredoxin in the cytosol. Thioredoxin:ferredoxin reductase, encoded by Synpcc7942_1131 and Synpcc7942_1734.
- Oxygen [cytosol] + 4 H+ [cytosol] + 2 Plastoquinol-9 [cytosolic membrane] → 4 H+ [periplasm] + 2 H2O [cytosol] + 2 Plastoquinone-9 [cytosolic membrane]. Cytochrome bd oxidase (plastoquinone utilizing, non-proton translocating), encoded by Synpcc7942_1766 and Synpcc7942_1767.
- NADH [cytosol] + H+ [cytosol] + Plastoquinone-9 [cytosolic membrane] → Plastoquinol-9 [cytosolic membrane] + NAD+ [cytosol]. NADH:plastoquinone reductase (non-electrogenic), encoded by Synpcc7942_0198 or Synpcc7942_0101.

Genes: Synpcc7942_1343, Synpcc7942_1415, Synpcc7942_1180, Synpcc7942_1346, Synpcc7942_1345, Synpcc7942_1743, Synpcc7942_1344, Synpcc7942_1182, Synpcc7942_1181, Synpcc7942_0413, Synpcc7942_2234, Synpcc7942_1982, Synpcc7942_2487, Synpcc7942_2257, Synpcc7942_1908, Synpcc7942_1106, Synpcc7942_0668, Synpcc7942_0491, Synpcc7942_1439, Synpcc7942_1977, Synpcc7942_0407, Synpcc7942_0535, Synpcc7942_0654, Synpcc7942_0920, Synpcc7942_1002, Synpcc7942_1249, Synpcc7942_1250, Synpcc7942_1322, Synpcc7942_1912a, Synpcc7942_2048, Synpcc7942_2049, Synpcc7942_2321, Synpcc7942_2342, Synpcc7942_2343, Synpcc7942_2513, Synpcc7942_1809, Synpcc7942_1810, Synpcc7942_1766, Synpcc7942_1767, Synpcc7942_2602, Synpcc7942_2603, Synpcc7942_2604, Synpcc7942_0978, Synpcc7942_2552, Synpcc7942_2553, Synpcc7942_2554, Synpcc7942_2555, Synpcc7942_2556, Synpcc7942_2557, Synpcc7942_0278, Synpcc7942_0279, Synpcc7942_1373, Synpcc7942_0314, Synpcc7942_0641, Synpcc7942_1533, Synpcc7942_0198, Synpcc7942_0101, Synpcc7942_1423, Synpcc7942_1447, Synpcc7942_2092, Synpcc7942_2091, Synpcc7942_2093, Synpcc7942_2094, Synpcc7942_0801, Synpcc7942_1131, Synpcc7942_1734, Synpcc7942_1610, Synpcc7942_1611, Synpcc7942_1612, Synpcc7942_0330, Synpcc7942_0331, Synpcc7942_0332, Synpcc7942_0333, Synpcc7942_0334, Synpcc7942_0335, Synpcc7942_0336, Synpcc7942_0337, Synpcc7942_2315, Synpcc7942_2316, Synpcc7942_1656, Synpcc7942_0224, Synpcc7942_0225, Synpcc7942_0294, Synpcc7942_0343, Synpcc7942_0424, Synpcc7942_0456, Synpcc7942_0655, Synpcc7942_0656, Synpcc7942_0696, Synpcc7942_0697, Synpcc7942_0699, Synpcc7942_0893, Synpcc7942_1038, Synpcc7942_1174, Synpcc7942_1175, Synpcc7942_1176, Synpcc7942_1177, Synpcc7942_1637, Synpcc7942_1678, Synpcc7942_1679, Synpcc7942_1705, Synpcc7942_1882, Synpcc7942_1962, Synpcc7942_2016, Synpcc7942_2245, Synpcc7942_2478, Synpcc7942_2010, Synpcc7942_1389, Synpcc7942_0113, Synpcc7942_0475, Synpcc7942_0322, Synpcc7942_0323, Synpcc7942_1478, Synpcc7942_0511, Synpcc7942_1231, Synpcc7942_1232, Synpcc7942_1479, Synpcc7942_2331, Synpcc7942_2332, Synpcc7942_2426, Synpcc7942_1976, Synpcc7942_0609, Synpcc7942_0309, Synpcc7942_0308, Synpcc7942_0325, Synpcc7942_0326, Synpcc7942_0327, Synpcc7942_0328, Synpcc7942_1047, Synpcc7942_1048, Synpcc7942_1052, Synpcc7942_1053, Synpcc7942_1055, Synpcc7942_1049, Synpcc7942_1050, Synpcc7942_2030, Synpcc7942_1051, Synpcc7942_0240